A KEGG organism pathway
Organism: Saccharolobus islandicus LAL14/1 (Prokaryotes > Archaea > Thermoproteota > Saccharolobus)
Genes are placed on KEGG's reference pathway by orthology. The organism may not use every step.

Reaction sequence 1 (genes listed for only part of it):
(1) Glycine => L-Serine. 5,10-Methylenetetrahydrofolate + Glycine + H2O <=> Tetrahydrofolate + L-Serine (R00945, EC 2.1.2.1). Catalysed by glycine hydroxymethyltransferase: SiL_1460.
(2) L-Serine => Hydroxypyruvate. Reaction R00588. No gene is listed for this step.
(3) Hydroxypyruvate => D-Glycerate. Reaction R01388. No gene is listed for this step.
(4) D-Glycerate => 2-Phospho-D-glycerate. D-Glycerate + ATP <=> 2-Phospho-D-glycerate + ADP (R08572, EC 2.7.1.165). Catalysed by glycerate 2-kinase: SiL_1349.
(5) 2-Phospho-D-glycerate <=> Phosphoenolpyruvate. 2-Phospho-D-glycerate <=> Phosphoenolpyruvate + H2O (R00658, EC 4.2.1.11). Catalysed by enolase 1/2/3: SiL_1167.
(6) Phosphoenolpyruvate => Oxaloacetate. Orthophosphate + Oxaloacetate <=> H2O + Phosphoenolpyruvate + CO2 (R00345, EC 4.1.1.31). Catalysed by phosphoenolpyruvate carboxylase: SiL_0068.
(7) Oxaloacetate => (S)-Malate. (S)-Malate + NAD+ <=> Oxaloacetate + NADH + H+ (R00342, EC 1.1.1.37). Catalysed by malate dehydrogenase: SiL_2571.
(8) (S)-Malate => L-Malyl-CoA. Reaction R01256. No gene is listed for this step.
(9) L-Malyl-CoA => Glyoxylate. Reaction R00473. No gene is listed for this step.
(10) Glyoxylate => Glycine. Reaction R00588. No gene is listed for this step.

Further reactions:
* Acetate <=> Acetyl-CoA. ATP + Acetate + CoA <=> AMP + Diphosphate + Acetyl-CoA (R00235, EC 6.2.1.1). Catalysed by acetyl-CoA synthetase: SiL_0033, SiL_0724, SiL_0747, SiL_0756, SiL_0907, SiL_2295.
* (2R)-3-Sulfolactate => 3-Sulfopyruvate. (2R)-3-Sulfolactate + NAD+ <=> 3-Sulfopyruvate + NADH + H+ (R07136, EC 1.1.1.37). Catalysed by malate dehydrogenase: SiL_2571.
* Glycerone phosphate <=> D-Fructose 1,6-bisphosphate. D-Fructose 1,6-bisphosphate <=> Glycerone phosphate + D-Glyceraldehyde 3-phosphate (R01068, EC 4.1.2.13). Catalysed by fructose 1,6-bisphosphate aldolase/phosphatase: SiL_1705; fructose-bisphosphate aldolase, class I: SiL_1991.
* D-Fructose 1,6-bisphosphate => D-Fructose 6-phosphate. D-Fructose 1,6-bisphosphate + H2O <=> D-Fructose 6-phosphate + Orthophosphate (R00762, EC 3.1.3.11). Catalysed by fructose 1,6-bisphosphate aldolase/phosphatase: SiL_1705.
* D-Ribulose 5-phosphate + Formaldehyde <=> D-arabino-Hex-3-ulose 6-phosphate (R05338, EC 4.1.2.43). Catalysed by 3-hexulose-6-phosphate synthase: SiL_1785.
* D-arabino-Hex-3-ulose 6-phosphate <=> D-Fructose 6-phosphate (R05339, EC 5.3.1.27). Catalysed by 6-phospho-3-hexuloisomerase: SiL_1840.
* 3-Phospho-D-glycerate => 3-Phosphonooxypyruvate. 3-Phospho-D-glycerate + NAD+ <=> 3-Phosphonooxypyruvate + NADH + H+ (R01513, EC 1.1.1.95). Catalysed by D-3-phosphoglycerate dehydrogenase / 2-oxoglutarate reductase: SiL_1175.
* L-Serine => 5,10-Methylenetetrahydromethanopterin. L-Serine + 5,6,7,8-Tetrahydromethanopterin <=> 5,10-Methylenetetrahydromethanopterin + Glycine + H2O (R09099, EC 2.1.2.1). Catalysed by glycine hydroxymethyltransferase: SiL_1460.
* 2-Phospho-D-glycerate <=> 3-Phospho-D-glycerate (R01518, EC 5.4.2.11, 5.4.2.12). Catalysed by 2,3-bisphosphoglycerate-dependent phosphoglycerate mutase: SiL_0052; 2,3-bisphosphoglycerate-independent phosphoglycerate mutase: SiL_1575.
* Formate => CO2. Formate + NAD+ <=> H+ + CO2 + NADH (R00519, EC 1.17.1.9). Catalysed by formate dehydrogenase major subunit: SiL_1074, SiL_2323.
* Acetyl-CoA => Pyruvate. 2 Reduced ferredoxin + Acetyl-CoA + CO2 + 2 H+ <=> 2 Oxidized ferredoxin + Pyruvate + CoA (R01196, EC 1.2.7.1). Catalysed by pyruvate ferredoxin oxidoreductase alpha subunit: SiL_0324, SiL_2402; pyruvate ferredoxin oxidoreductase beta subunit: SiL_0323, SiL_0351, SiL_2403; pyruvate ferredoxin oxidoreductase delta subunit: SiL_0325, SiL_0353, SiL_2401; pyruvate ferredoxin oxidoreductase gamma subunit: SiL_0354, SiL_2400.
* Pyruvate => Phosphoenolpyruvate. ATP + Pyruvate + H2O <=> AMP + Phosphoenolpyruvate + Orthophosphate (R00199, EC 2.7.9.2). Catalysed by pyruvate, water dikinase: SiL_1194.

Compounds on the reference map, across all species:
CO2; Pyruvate; Acetyl-CoA; Acetate; Oxaloacetate; Glycine; Glyoxylate; Formate; L-Serine; Formaldehyde; Phosphoenolpyruvate; L-Tyrosine; D-Fructose 6-phosphate; Tetrahydrofolate; Glycerone phosphate; D-Glyceraldehyde 3-phosphate; Methanol; 5,10-Methylenetetrahydrofolate; (S)-Malate; Hydroxypyruvate; Glycerone; 3-Phospho-D-glycerate; D-Ribulose 5-phosphate; Methylamine; Acetyl phosphate; D-Xylulose 5-phosphate; CO; D-Glycerate; 2-Oxoadipate; D-Fructose 1,6-bisphosphate; Tyramine; Dimethylamine; Trimethylamine; Sulfoacetaldehyde; 2-Phospho-D-glycerate; Methanofuran; Coenzyme F420; Formylmethanofuran; O-Phospho-L-serine; S-Formylglutathione; N-Methyl-L-glutamate; Reduced coenzyme F420; Trimethylamine N-oxide; 5,6,7,8-Tetrahydromethanopterin; 5-Formyl-5,6,7,8-tetrahydromethanopterin; Methane; 3-Phosphonooxypyruvate; Coenzyme M; 2-(Methylthio)ethanesulfonate; 5,10-Methenyltetrahydromethanopterin; L-Malyl-CoA; 5,10-Methylenetetrahydromethanopterin; 5-Methyl-5,6,7,8-tetrahydromethanopterin; Coenzyme B; 5-Amino-6-(1-D-ribitylamino)uracil; Coenzyme M 7-mercaptoheptanoylthreonine-phosphate heterodisulfide; 3-Sulfopyruvate; D-arabino-Hex-3-ulose 6-phosphate; (2R)-O-Phospho-3-sulfolactate; (2R)-3-Sulfolactate; S-(Hydroxymethyl)glutathione; (R)-(Homo)2-citrate; 2-Oxopimelate; 2-Oxosuberate; 7-Oxoheptanoic acid; 7-Mercaptoheptanoic acid; 7-Mercaptoheptanoylthreonine; (-)-threo-Iso(homo)2-citrate; (R)-(Homo)3-citrate; (-)-threo-Iso(homo)3-citrate; 5-Methyl-H4SPT; Tetrahydrosarcinapterin; Coenzyme F420-3; Coenzyme F420-1; Coenzyme F420-0; 7,8-Didemethyl-8-hydroxy-5-deazariboflavin; (2S)-Lactyl-2-diphospho-5'-guanosine; (2S)-2-Phospholactate; cis-(Homo)2-aconitate; cis-(Homo)3-aconitate; gamma-Glutamyltyramine; (5-Formylfuran-3-yl)methyl phosphate; [5-(Aminomethyl)furan-3-yl]methyl phosphate; [5-(Aminomethyl)furan-3-yl]methyl diphosphate; (4-{4-[2-(gamma-L-Glutamylamino)ethyl]phenoxymethyl}furan-2-yl)methanamine; 5-Amino-5-(4-hydroxybenzyl)-6-(D-ribitylimino)-5,6-dihydrouracil; Dehydro coenzyme F420-0; Enolpyruvoyl-2-diphospho-5'-guanosine

The pathway described above: Methane metabolism - Saccharolobus islandicus LAL14/1
KEGG pathway sic00680
Class: Metabolism > Energy metabolism

Methane is metabolized principally by methanotrophs and methanogens in the global carbon cycle. Methanotrophs consume methane as the only source of carbon, while methanogens produce methane as a metabolic byproduct. Methylotrophs, which are microorganisms that can obtain energy for growth by oxidizing one-carbon compounds, such as methanol and methane, are situated between methanotrophs and methanogens. Methanogens can obtain energy for growth by converting a limited number of substrates to methane under anaerobic conditions. Three types of methanogenic pathways are known: CO2 to methane, methanol to methane, and acetate to methane. Methanogens use 2-mercaptoethanesulfonate (CoM; coenzyme M) as the terminal methyl carrier in methanogenesis and have four enzymes for CoM biosynthesis. Coenzyme B-Coenzyme M heterodisulfide reductase (Hdr), requiring for the final reaction steps of methanogenic pathway, is divided into two types: cytoplasmic HdrABC in most methanogens and membrane-bound HdrED in Methanosarcina species. In methanotrophs and methyltrophs methane is oxidized to form formaldehyde, which is at the diverging point for further oxidation to CO2 for energy source and assimilation for biosynthesis. There are three pathways that convert formaldehyde to C2 or C3 compounds: serine pathway, ribulose monophosphate pathway, and xylulose monophosphate pathway. The first two pathways are found in prokaryotes and the third is found in yeast. As a special case of methylotrophs, various amines can be used as carbon sources in trimethylamine metabolism.

Related pathways:
* Glycolysis / Gluconeogenesis; Pentose phosphate pathway; Glycine, serine and threonine metabolism; Lysine biosynthesis; Glyoxylate and dicarboxylate metabolism; Other carbon fixation pathways; Riboflavin metabolism; Folate biosynthesis; Nitrogen metabolism; Sulfur metabolism
